Murein Biosynthesis in an organism or community that the file does not name
Subsystem of SRR9275404.asm1 (Gibbons-Lab/2021_microbiome_course_data), a genome-scale metabolic model of an organism or community that the file does not name. It holds 11 reactions and 5 genes.
The model file names no subsystems; reactions are grouped by the subsystem or pathway that their identifiers have in BiGG, VMH, KEGG or MetaCyc, so a group may be only a fragment of its pathway.

reaction | equation | compartment | EC | gene rule | PMID
ACNPLYS: N-Acetylneuraminate pyruvate-lyase | N-Acetyl-D-mannosamine + H2O + Phosphoenolpyruvate <=> N-Acetylneuraminate + Phosphate | cytosol | 2.5.1.56 | - | -
MDDCP4pp: Murein D,D-carboxypeptidase (murein5p4p) (periplasm) | H2O + Two linked disacharide pentapeptide and tetrapeptide murein units (uncrosslinked, middle of chain) => D-Alanine + Two linked disacharide tetrapeptide murein units (uncrosslinked, middle of chain) | periplasm | 3.4.16.4 | - | -
MLDCP1Bpp: Murein L,D-carboxypeptidase (murein4p4p) (periplasm) | H2O + Two linked disacharide tetrapeptide murein units (uncrosslinked, middle of chain) => D-Alanine + Two linked disacharide tetrapeptide and tripeptide murein units (uncrosslinked, middle of chain) | periplasm | 3.4.17.13 | - | -
MLDCP2Bpp: Murein L,D-carboxypeptidase (murein4p3p) (periplasm) | H2O + Two linked disacharide tetrapeptide and tripeptide murein units (uncrosslinked, middle of chain) => D-Alanine + Two linked disacharide tripeptide murein units (uncrosslinked, middle of chain) | periplasm | 3.4.17.13 | - | -
MDDCP5pp: Murein D,D-carboxypeptidase (murein5p3p) (periplasm) | H2O + Two linked disacharide pentapeptide and tripeptide murein units (uncrosslinked, middle of chain) => D-Alanine + Two linked disacharide tetrapeptide and tripeptide murein units (uncrosslinked, middle of chain) | periplasm | 3.4.16.4 | - | -
MPTG: Murein polymerizing transglycosylase | 2 Undecaprenyl-diphospho-N-acetylmuramoyl-(N-acetylglucosamine)-L-ala-D-glu-meso-2,6-diaminopimeloyl-D-ala-D-ala [cytosol] => 2 H+ [cytosol] + Two linked disacharide pentapeptide murein units (uncrosslinked, middle of chain) [periplasm] + 2 Undecaprenyl diphosphate [cytosol] | several | - | k141_15_108 or k141_40_27 or k141_85_15 or (k141_15_108 and k141_40_27) or (k141_40_23 and k141_40_27) or (k141_40_27 and k141_85_15) | -
MCTP1App: Murein crosslinking transpeptidase 1A:(A2pm->D-ala) (periplasm) | Two linked disacharide pentapeptide murein units (uncrosslinked, middle of chain) => D-Alanine + Two disacharide linked murein units, pentapeptide crosslinked tetrapeptide (A2pm->D-ala) (middle of chain) | periplasm | - | k141_15_108 or k141_40_23 or k141_72_151 or k141_85_15 | -
MCTP1Bpp: Murein crosslinking transpeptidase 1B:(A2pm->A2pm) (periplasm) | Two linked disacharide pentapeptide murein units (uncrosslinked, middle of chain) => D-Alanyl-D-alanine + Two disacharide linked murein units, pentapeptide corsslinked tripeptide (A2pm->A2pm) (middle of chain) | periplasm | - | k141_15_108 or k141_40_23 or k141_72_151 or k141_85_15 | -
MPTG2: Murein polymerizing transglycosylase 2 (three linked units) | Two linked disacharide pentapeptide murein units (uncrosslinked, middle of chain) [periplasm] + Undecaprenyl-diphospho-N-acetylmuramoyl-(N-acetylglucosamine)-L-ala-D-glu-meso-2,6-diaminopimeloyl-D-ala-D-ala [cytosol] => H+ [cytosol] + Three linked disacharide pentapeptide murein units (uncrosslinked, middle of chain) [periplasm] + Undecaprenyl diphosphate [cytosol] | several | - | k141_15_108 or k141_40_27 or k141_85_15 or (k141_15_108 and k141_40_27) or (k141_40_23 and k141_40_27) or (k141_40_27 and k141_85_15) | -
MCTP2App: Murein crosslinking transpeptidase 1A:(A2pm->D-ala) (periplasm) | Three linked disacharide pentapeptide murein units (uncrosslinked, middle of chain) => 2 D-Alanine + Three disacharide linked murein units (pentapeptide crosslinked tetrapeptide (A2pm->D-ala) tetrapeptide corsslinked tetrapeptide (A2pm->D-ala)) (middle of chain) | periplasm | - | k141_15_108 or k141_40_23 or k141_72_151 or k141_85_15 | -
MDDCP2pp: Murein D,D-carboxypeptidase (murein5px4px4p) (periplasm) | H2O + Three disacharide linked murein units (pentapeptide crosslinked tetrapeptide (A2pm->D-ala) tetrapeptide corsslinked tetrapeptide (A2pm->D-ala)) (middle of chain) => D-Alanine + Three disacharide linked murein units (tetrapeptide crosslinked tetrapeptide (A2pm->D-ala) & tetrapeptide corsslinked tetrapeptide (A2pm->D-ala)) (middle of chain) | periplasm | 3.4.16.4 | - | -